One subsystem of AGORA2 Escherichia coli 3431, a genome-scale metabolic model of Escherichia coli 3431, version 2.01: 6 reactions and 6 genes.

reaction | equation | compartment | EC | gene rule | PMID
UDP-apiose:apigenin 7-O-beta-D-glucoside 2-O-beta-D-apiofuranosyltransferase | Apigenin 7-O-beta-D-glucoside + UDP-apiose ⇌ Apigenin 7-O-[beta-D-apiosyl-(1->2)-beta-D-glucoside] + H+ + UDP | cytosol | - | EC3431_RS09020 | -
ATP:L-arabinose 1-phosphotransferase | L-arabinose + ATP ⇌ ADP + beta-L-Arabinose 1-phosphate | cytosol | - | EC3431_RS13960 or WP_000144059.1 | -
a-galactosidase (melibiose) | H2O + Melibiose → D-Galactose + D-glucose | cytosol | 3.2.1.22 | EC3431_RS12905 | -
a-galactosidase (stachyose) | H2O + Stachyose ⇌ D-Galactose + Raffinose | cytosol | 3.2.1.22 | EC3431_RS12905 | -
Raffinose galactohydrolase | H2O + Raffinose → D-Galactose + Sucrose | cytosol | 3.2.1.22 | EC3431_RS12905 | -
sucrose hydrolyzing enzyme | H2O + Sucrose → D-Fructose + D-glucose | cytosol | 3.2.1.26 | WP_000648978.1 or EC3431_RS00410 | -

Genes: EC3431_RS09020, EC3431_RS13960, WP_000144059.1, EC3431_RS12905, WP_000648978.1, EC3431_RS00410

Subsystem: Plant polysaccharide degradation